beta-Alanine metabolism in Gluconobacter oxydans 621H
Subsystem of KBase model GCF_000011685.1, a genome-scale metabolic model of Gluconobacter oxydans 621H. It holds 3 reactions and 2 genes.
The model file names no subsystems; reactions are grouped by the subsystem or pathway that their identifiers have in BiGG, VMH, KEGG or MetaCyc, so a group may be only a fragment of its pathway.

1. L-aspartate 1-carboxy-lyase (beta-alanine-forming), EC 4.1.1.11, 4.1.1.15
   L-Aspartate + H+ -> CO2 + beta-Alanine  (cytosol)
   KEGG R00489

2. 3-aminopropanal:NAD+ oxidoreductase, EC 1.2.1.-, 1.2.1.19, 1.2.1.3
   NADH + 2 H+ + beta-Alanine <-> H2O + NAD + 3-Aminopropanal  (cytosol)
   Genes: GOX_RS13240
   KEGG R00904

3. (R)-Pantoate:beta-alanine ligase (AMP-forming), EC 6.3.2.1
   ATP + beta-Alanine + Pantoate -> PPi + AMP + 2 H+ + PAN  (cytosol)
   Genes: GOX_RS09835
   KEGG R02473

Genes: GOX_RS13240, GOX_RS09835